Fructose and mannose metabolism in Acidianus hospitalis (strain W1)
Subsystem of Path2Models BMID000000141911, a genome-scale metabolic model of Acidianus hospitalis (strain W1). It holds 10 reactions and 10 genes.
The model assigns no subsystems; reactions are grouped by the KEGG pathway of their KEGG reaction, so a group may be only a fragment of its pathway. Arrows are two-way because the pipeline did not curate directions.

- D-fructofuranose 1,6-bisphosphate(4-) <-> D-glyceraldehyde 3-phosphate + glycerone phosphate in the intracellular. D-fructose-1,6-bisphosphate D-glyceraldehyde-3-phosphate-lyase (glycerone-phosphate-forming) (EC 4.1.2.13), encoded by fbp [Ahos_0791] or AHOS_RS05550 [Ahos_1076] or MetaCyc_GHY6_1112_MONOMER.
- glycerone phosphate <-> D-glyceraldehyde 3-phosphate in the intracellular. D-glyceraldehyde-3-phosphate aldose-ketose-isomerase (EC 5.3.1.1), encoded by tpiA [Ahos_0900] or MetaCyc_GHY6_934_MONOMER.
- D-glyceraldehyde + glycerone phosphate <-> D-fructofuranose 1-phosphate(2-) in the intracellular. D-Fructose 1-phosphate D-glyceraldehyde-3-phosphate-lyase (EC 4.1.2.13), encoded by fbp [Ahos_0791] or AHOS_RS05550 [Ahos_1076] or MetaCyc_GHY6_1112_MONOMER.
- H2O + D-fructofuranose 1,6-bisphosphate(4-) <-> beta-D-fructofuranose 6-phosphate(2-) + phosphate in the intracellular. D-Fructose-1,6-bisphosphate 1-phosphohydrolase (EC 3.1.3.11), encoded by fbp [Ahos_0791] or MetaCyc_GHY6_2279_MONOMER.
- beta-D-fructofuranose 6-phosphate(2-) <-> D-mannopyranose 6-phosphate(2-) in the intracellular. D-mannose-6-phosphate aldose-ketose-isomerase (EC 5.3.1.8), encoded by AHOS_RS02480 [Ahos_0490] or MetaCyc_GHY6_491_MONOMER.
- alpha-D-mannose 1-phosphate(2-) <-> D-mannopyranose 6-phosphate(2-) in the intracellular. D-mannose 6-phosphate 1,6-phosphomutase (EC 5.4.2.8), encoded by glmM [Ahos_0595].
- H(+) + D-fructofuranose 1,6-bisphosphate(4-) + ADP <-> ATP + beta-D-fructofuranose 6-phosphate(2-) in the intracellular. ATP:D-fructose-6-phosphate 1-phosphotransferase (EC 2.7.1.11), encoded by fbp [Ahos_0791].
- H(+) + D-fructofuranose 1,6-bisphosphate(4-) + phosphate <-> diphosphate(3-) + beta-D-fructofuranose 6-phosphate(2-) in the intracellular. diphosphate:D-fructose-6-phosphate 1-phosphotransferase (EC 2.7.1.90), encoded by fbp [Ahos_0791].
- H(+) + GTP + alpha-D-mannose 1-phosphate(2-) <-> diphosphate(3-) + GDP-alpha-D-mannose in the intracellular. GTP:alpha-D-mannose-1-phosphate guanylyltransferase (EC 2.7.7.13), encoded by AHOS_RS06190 [Ahos_1202].
- H(+) + GDP-alpha-D-mannose + phosphate <-> H(+) + GDP(2-) + alpha-D-mannose 1-phosphate(2-) in the intracellular. GDP:D-mannose-1-phosphate guanylyltransferase (EC 2.7.7.22), encoded by AHOS_RS06190 [Ahos_1202].